Ubiquinone and other terpenoid-quinone biosynthesis in an organism or community that the file does not name
Subsystem of acAMD-5_SEED_model (celawson87/reverseEcology), a genome-scale metabolic model of an organism or community that the file does not name. It holds 5 reactions and 5 genes.
The model file names no subsystems; reactions are grouped by the subsystem or pathway that their identifiers have in BiGG, VMH, KEGG or MetaCyc, so a group may be only a fragment of its pathway.

1. Chorismate hydroxymutase (rxn01258_c0), EC 5.4.99.6
   Chorismate ⇌ Isochorismate  (cytosol_0)
   Genes: acAMD-5_CDS_834

2. 2-succinyl-5-enolpyruvyl-6-hydroxy-3-cyclohexene-1-carboxylate (rxn11702_c0), EC 2.2.1.9
   Isochorismate + H+ + 2-Oxoglutarate → 2-Succinyl-5-enolpyruvyl-6-hydroxy-3-cyclohexene-1-carboxylate + CO2  (cytosol_0)
   Genes: acAMD-5_CDS_833

3. L-Tyrosine:2-oxoglutarate aminotransferase (rxn00527_c0), EC 2.6.1.5
   2-Oxoglutarate + L-Tyrosine ⇌ p-hydroxyphenylpyruvate + L-Glutamate  (cytosol_0)
   Genes: acAMD-5_CDS_246 and unknown gene

4. rxn05024 (rxn05024_c0), EC 4.1.3.36
   H+ + Succinylbenzoyl-CoA → H2O + 1,4-Dihydroxy-2-naphthoyl-CoA  (cytosol_0)
   Genes: acAMD-5_CDS_831

5. rxn03394 (rxn03394_c0), EC 1.14.13.-
   H+ + O2 + 2-Octaprenylphenol + NADPH → NADP + H2O + 2-Octaprenyl-6-hydroxyphenol  (cytosol_0)
   Genes: acAMD-5_CDS_391

Genes: acAMD-5_CDS_834, acAMD-5_CDS_246, acAMD-5_CDS_833, acAMD-5_CDS_831, acAMD-5_CDS_391